Peptidoglycan biosynthesis in Geobacillus thermodenitrificans NG80-2
Subsystem of KBase model GCF_000015745.1, a genome-scale metabolic model of Geobacillus thermodenitrificans NG80-2. It holds 7 reactions and 5 genes.
The model file names no subsystems; reactions are grouped by the subsystem or pathway that their identifiers have in BiGG, VMH, KEGG or MetaCyc, so a group may be only a fragment of its pathway.

1. Undecaprenyl-diphosphate phosphohydrolase (rxn03901_c0), EC 3.6.1.27
   H2O + Bactoprenyl diphosphate -> Phosphate + 2 H+ + Undecaprenylphosphate  (cytosol)
   Genes: GTNG_RS01140
   KEGG R05627

2. UDPMurAc(oyl-L-Ala-D-gamma-Glu-L-Lys-D-Ala-D-Ala):undecaprenyl-phosphate phospho-N-acetylmuramoyl-pentapeptide-transferase (rxn03903_c0), EC 2.7.8.13
   Undecaprenylphosphate + UDPMurAc(oyl-L-Ala-D-gamma-Glu-L-Lys-D-Ala-D-Ala) <-> UMP + MurAc(oyl-L-Ala-D-gamma-Glu-L-Lys-D-Ala-D-Ala)-diphospho- undecaprenol  (cytosol)
   Genes: GTNG_RS05325
   KEGG R05629

3. UDP-N-acetylmuramoyl-L-alanyl-gamma-D-glutamyl-meso-2,6-diaminopimeloyl-D-alanyl-D-alanine:undecaprenyl-phosphate phospho-N-acetylmuramoyl-pentapeptide-transferase (rxn03904_c0), EC 2.7.8.13
   Undecaprenylphosphate + UDP-N-acetylmuramoyl-L-alanyl-D-glutamyl-6-carboxy-L-lysyl-D-alanyl- D-alanine <-> UMP + Undecaprenyl-diphospho-N-acetylmuramoyl-L-alanyl-D-glutamyl-meso-2-6-diaminopimeloyl-D-alanyl-D-alanine  (cytosol)
   Genes: GTNG_RS05325
   KEGG R05630

4. UDP-N-acetyl-D-glucosamine:undecaprenyl-diphospho-N-acetylmuramoyl-L-alanyl-gamma-D-glutamyl-meso-2,6-diaminopimeloyl-D-alanyl-D-alanine 4-beta-N-acetylglucosaminlytransferase (rxn03408_c0), EC 2.4.1.227
   UDP-N-acetylglucosamine + Undecaprenyl-diphospho-N-acetylmuramoyl-L-alanyl-D-glutamyl-meso-2-6-diaminopimeloyl-D-alanyl-D-alanine <-> UDP + Undecaprenyl-diphospho-N-acetylmuramoyl--N-acetylglucosamine-L-ala-D-glu-meso-2-6-diaminopimeloyl-D-ala-D-ala  (cytosol)
   Genes: GTNG_RS01145
   KEGG R05032

5. Undecaprenyl-diphospho-N-acetylmuramoyl-(N-acetylglucosamine)- (rxn03409_c0), EC 6.3.1.2
   ATP + NH3 + Undecaprenyl-diphospho-N-acetylmuramoyl--N-acetylglucosamine-L-ala-D-glu-meso-2-6-diaminopimeloyl-D-ala-D-ala -> ADP + Phosphate + H+ + Undecaprenyl-diphospho-N-acetylmuramoyl-(N-acetylglucosamine)-L-alanyl-D-glutaminyl-meso-2,6-diaminopimeloyl-D-alanyl-D-alanine  (cytosol)
   Genes: GTNG_RS07775 and GTNG_RS06315

6. UDP-N-acetyl-D-glucosamine:N-acetyl-alpha-D-muramyl(oyl-L-Ala-gamma-D-Glu-L-Lys-D-Ala-D-Ala)-diphosphoundecaprenol 4-beta-N-acetylglucosaminlytransferase (rxn03933_c0), EC 2.4.1.227
   UDP-N-acetylglucosamine + MurAc(oyl-L-Ala-D-gamma-Glu-L-Lys-D-Ala-D-Ala)-diphospho- undecaprenol <-> UDP + Undecaprenyl-diphospho-N-acetylmuramoyl-(N-acetylglucosamine)-L-alanyl-gamma-D-glutamyl-L-lysyl-D-alanyl-D-alanine  (cytosol)
   Genes: GTNG_RS01145
   KEGG R05662

7. Undecaprenyl-diphospho-N-acetylmuramoyl-(N-acetylglucosamine)-L-alanyl-gamma-D-glutamyl-L-lysyl-D-alanyl-D-alanine:ammonia ligase (ADP-forming) (rxn03407_c0), EC 6.3.5.-
   ATP + NH3 + Undecaprenyl-diphospho-N-acetylmuramoyl-(N-acetylglucosamine)-L-alanyl-gamma-D-glutamyl-L-lysyl-D-alanyl-D-alanine -> ADP + Phosphate + H+ + Undecaprenyl-diphospho-N-acetylmuramoyl-(N-acetylglucosamine)-L-alanyl-D-isoglutaminyl-L-lysyl-D-alanyl-D-alanine  (cytosol)
   Genes: GTNG_RS06315 and GTNG_RS07775
   KEGG R05030